One subsystem of gapseq_com (YunliEricHsieh/IMIC), a genome-scale metabolic model of an organism or community that the file does not name: 24 reactions and 25 genes.
The model file names no subsystems; reactions are grouped by the subsystem or pathway that their identifiers have in BiGG, VMH, KEGG or MetaCyc, so a group may be only a fragment of its pathway.

1. ATP:2'-deoxy-5-hydroxymethylcytidine-5'-diphosphate phosphotransferase
   ATP-c0 + 2'-Deoxy-5-hydroxymethylcytidine-5'-diphosphate-c0 → ADP-c0 + 2'-Deoxy-5-hydroxymethylcytidine-5'-triphosphate-c0  (c 8)
   Genes: HLX50_09795

2. ATP:2'-deoxy-5-hydroxymethylcytidine-5'-diphosphate phosphotransferase
   ADP-c0 + 2'-Deoxy-5-hydroxymethylcytidine-5'-triphosphate-c0 → ATP-c0 + 2'-Deoxy-5-hydroxymethylcytidine-5'-diphosphate-c0  (c 8)
   Genes: HLX50_22180

3. ATP:UDP phosphotransferase
   UDP-c0 + ATP-c0 → UTP-c0 + ADP-c0  (c 8)

4. ATP:UDP phosphotransferase
   UTP-c0 + ADP-c0 → UDP-c0 + ATP-c0  (c 8)
   Genes: HLX50_20955 and HLX50_20960

5. ATP:GDP phosphotransferase
   GDP-c0 + ATP-c0 → GTP-c0 + ADP-c0  (c 8)
   Genes: HLX50_19455 or HLX50_22075

6. ATP:GDP phosphotransferase
   GTP-c0 + ADP-c0 → GDP-c0 + ATP-c0  (c 8)
   Genes: HLX50_06415

7. ATP:nucleoside-diphosphate phosphotransferase
   ATP-c0 + NDP-c0 → ADP-c0 + NTP-c0  (c 8)
   Genes: HLX50_22350

8. ATP:nucleoside-diphosphate phosphotransferase
   ADP-c0 + NTP-c0 → ATP-c0 + NDP-c0  (c 8)
   Genes: HLX50_21900

9. ATP:CDP phosphotransferase
   CDP-c0 + ATP-c0 → CTP-c0 + ADP-c0  (c 8)
   Genes: HLX50_11865

10. ATP:CDP phosphotransferase
   CTP-c0 + ADP-c0 → CDP-c0 + ATP-c0  (c 8)
   Genes: HLX50_07795

11. ATP:IDP phosphotransferase
   IDP-c0 + ATP-c0 → ITP-c0 + ADP-c0  (c 8)
   Genes: HLX50_10235

12. ATP:IDP phosphotransferase
   ITP-c0 + ADP-c0 → IDP-c0 + ATP-c0  (c 8)
   Genes: HLX50_22930

13. ATP:dADP phosphotransferase
   ATP-c0 + dADP-c0 → dATP-c0 + ADP-c0  (c 8)
   Genes: HLX50_09280

14. ATP:dADP phosphotransferase
   dATP-c0 + ADP-c0 → ATP-c0 + dADP-c0  (c 8)
   Genes: HLX50_20060

15. ATP:dGDP phosphotransferase
   ATP-c0 + dGDP-c0 → dGTP-c0 + ADP-c0  (c 8)
   Genes: HLX50_22065

16. ATP:dGDP phosphotransferase
   dGTP-c0 + ADP-c0 → ATP-c0 + dGDP-c0  (c 8)
   Genes: HLX50_07895 or HLX50_19220 or HLX50_21180

17. ATP:dTDP phosphotransferase
   dTDP-c0 + ATP-c0 → TTP-c0 + ADP-c0  (c 8)
   Genes: HLX50_10965

18. ATP:dTDP phosphotransferase
   TTP-c0 + ADP-c0 → dTDP-c0 + ATP-c0  (c 8)
   Genes: HLX50_20955 and HLX50_20960

19. ATP:dCDP phosphotransferase
   ATP-c0 + dCDP-c0 → dCTP-c0 + ADP-c0  (c 8)
   Genes: HLX50_02140

20. ATP:dCDP phosphotransferase
   dCTP-c0 + ADP-c0 → ATP-c0 + dCDP-c0  (c 8)
   Genes: HLX50_02750

21. ATP:dUDP phosphotransferase
   ATP-c0 + dUDP-c0 → ADP-c0 + dUTP-c0  (c 8)

22. ATP:dUDP phosphotransferase
   ADP-c0 + dUTP-c0 → ATP-c0 + dUDP-c0  (c 8)
   Genes: HLX50_20970

23. ATP:dIDP phosphotransferase
   dIDP-c0 + ATP-c0 → ADP-c0 + dITP-c0  (c 8)
   Genes: HLX50_12235

24. ATP:dIDP phosphotransferase
   ADP-c0 + dITP-c0 → dIDP-c0 + ATP-c0  (c 8)
   Genes: HLX50_10780

Subsystem: guanosine deoxyribonucleotides de novo biosynthesis II